Sulfur Metabolism (Butanesulfonate) (SMP0442313)

Organism: Bacteroides ovatus SD CMC 3f
Category: Metabolite Pathway / Metabolic
Propagated by homology from SMP0000940

Summary
The sulfur metabolism pathway starts in three possible ways. The first is the uptake of sulfate through an active transport reaction via a sulfate transport system containing an ATP-binding protein which hydrolyses ATP. Sulfate is converted by the sulfate adenylyltransferase enzymatic complex to adenosine phosphosulfate through the addition of adenine from a molecule of ATP, along with one phosphate group. Adenosine phosphosulfate is further converted to phoaphoadenosine phosphosulfate through an ATP hydrolysis and dehydrogenation reaction by the adenylyl-sulfate kinase. Phoaphoadenosine phosphosulfate is finally dehydrogenated and converted to sulfite by phosphoadenosine phosphosulfate reductase. This reaction requires magnesium, and adenosine 3',5'-diphosphate is the bi-product. A thioredoxin is also oxidized. Sulfite can also be produced from the dehydrogenation of cyanide along with the conversion of thiosulfate to thiocyanate by the thiosulfate sulfurtransferase enzymatic complex. Sulfite next undergoes a series of reactions that lead to the production of pyruvic acid, which is a precursor for pathways such as gluconeogenesis. The first reaction in this series is the conversion of sulfite to hydrogen sulfide through hygrogenation and the deoxygenation of sulfite to form a water molecule. The reaction is catalyzed by the sulfite reductase [NADPH] flavoprotein alpha and beta components. Siroheme, 4Fe-4S, flavin mononucleotide, and FAD function as cofactors or prosthetic groups. Hydrogen sulfide next undergoes dehydrogenation in a reversible reaction to form L-Cysteine and acetic acid, via the cysteine synthase complex and the coenzyme pyridoxal 5'-phosphate. L-Cysteine is dehydrogenated and converted to 2-aminoacrylic acid (a bronsted acid) and hydrogen sulfide(which may be reused) by a larger enzymatic complex composed of cysteine synthase A/B, protein malY, cystathionine-β-lyase, and tryptophanase, along with the coenzyme pyridoxal 5'-phosphate. 2-aminoacrylic acid isomerizes to 2-iminopropanoate, which along with a water molecule and a hydrogen ion is lastly converted to pyruvic acid and ammonium in a spontaneous fashion. The second possible initial starting point for sulfur metabolism is the import of taurine(an alternate sulfur source) into the cytoplasm via the taurine ABC transporter complex. Taurine, oxoglutaric acid, and oxygen are converted to sulfite by the alpha-ketoglutarate-dependent taurine dioxygenase. Carbon dioxide, succinic acid, and aminoacetaldehyde are bi-products of this reaction. Sulfite next enters pyruvic acid synthesis as already described. The third variant of sulfur metabolism starts with the import of an alkyl sulfate, in this case 1-butanesulfonate, into the cytoplasm via an aliphatic sulfonate ABC transporter complex which hydrolyses ATP. 1-butanesulfonate is dehydrogenated and along with oxygen is converted to sulfite and betaine aldehyde by the FMNH2-dependent alkanesulfonate monooxygenase enzyme. Water and flavin mononucleotide(which is used in a subsequent reaction as a prosthetic group) are also produced. Sulfite is next converted to pyruvic acid by the process already described.